One subsystem of EMBL GEMs Novosphingobium barchaimii NS277, a genome-scale metabolic model of Novosphingobium barchaimii NS277: 4 reactions and 4 genes.
The model file names no subsystems; reactions are grouped by the subsystem or pathway that their identifiers have in BiGG, VMH, KEGG or MetaCyc, so a group may be only a fragment of its pathway.

- L-2-Amino-3-oxobutanoate + CoA -> Acetyl-CoA + Glycine in the cytosol. Glycine C acetyltransferase  irreversible (EC 2.3.1.37), encoded by WP_058736192.1.
- L-Homoserine + NAD+ <-> L-Aspartate 4-semialdehyde + H+ + NADH in the cytosol. HSDx (EC 1.1.1.3), encoded by WP_058737383.1.
- L-Allo-threonine -> Acetaldehyde + Glycine in the cytosol. L-allo-Threonine Aldolase (EC 4.1.2.5), encoded by WP_058735732.1 or WP_058735893.1.
- L-Threonine -> Acetaldehyde + Glycine in the cytosol. Threonine aldolase (EC 4.1.2.5), encoded by WP_058735732.1 or WP_058735893.1.

Genes: WP_058736192.1, WP_058737383.1, WP_058735732.1, WP_058735893.1

Subsystem: Glycine, serine, alanine, and threonine metabolism